One subsystem of KBase model GCF_000014825.1, a genome-scale metabolic model of Rhodopseudomonas palustris BisA53: 29 reactions and 49 genes.
The model file names no subsystems; reactions are grouped by the subsystem or pathway that their identifiers have in BiGG, VMH, KEGG or MetaCyc, so a group may be only a fragment of its pathway.

- H+ [extracellular space] + Fumarate [extracellular space] <=> H+ [cytosol] + Fumarate [cytosol]. Transport of dicarboxylates, extracellular (EC 2.A.56.-.-), encoded by RPE_RS14450 and RPE_RS00480 and RPE_RS11080.
- Succinate [extracellular space] + H+ [extracellular space] <=> Succinate [cytosol] + H+ [cytosol]. Transport of succinate, extracellular (EC 2.A.56.-.-), encoded by RPE_RS14450 and RPE_RS00480 and RPE_RS11080.
- H2O [cytosol] + ATP [cytosol] + L-methionine R-oxide [extracellular space] => ADP [cytosol] + Phosphate [cytosol] + H+ [cytosol] + L-methionine R-oxide [cytosol]. L-methionine R-oxide transport via ABC system, encoded by RPE_RS15945 and RPE_RS15935 and RPE_RS15950.
- H2O [cytosol] + ATP [cytosol] + Pb [cytosol] => ADP [cytosol] + Phosphate [cytosol] + H+ [cytosol] + Pb [extracellular space]. Lead (Pb+2) ABC transporter, encoded by RPE_RS19705 and RPE_RS19390.
- PPi [cytosol] + H+ [cytosol] => PPi [extracellular space] + H+ [extracellular space]. phosphate ABC transporter permease protein, encoded by RPE_RS15300.
- NH3 [extracellular space] <=> NH3 [cytosol]. Ammonia transport via diffusion, encoded by RPE_RS02015 and RPE_RS02025.
- H2O [cytosol] + ATP [cytosol] + hexanesulfonate [extracellular space] => ADP [cytosol] + Phosphate [cytosol] + H+ [cytosol] + hexanesulfonate [cytosol]. hexanesulfonate transport via ABC system, encoded by RPE_RS16010 and RPE_RS15995 and RPE_RS16005.
- 0.5 O2 [cytosol] + 2.5 H+ [cytosol] + Ubiquinol-8 [cytosol] => H2O [cytosol] + 2.5 H+ [extracellular space] + Ubiquinone-8 [cytosol]. cytochrome oxidase bo3 (ubiquinol-8: 2.5 protons), encoded by (RPE_RS02700 and RPE_RS02705) or RPE_RS02565 or (RPE_RS04775 and RPE_RS19885 and RPE_RS04780 and RPE_RS06115).
- H2O [cytosol] + ATP [cytosol] + Vitamin B12r [extracellular space] => ADP [cytosol] + Phosphate [cytosol] + H+ [cytosol] + Vitamin B12r [cytosol]. ATP phosphohydrolase (vitamin B12-importing) (EC 3.6.3.33), encoded by RPE_RS17465 and RPE_RS02650 and RPE_RS02655 and RPE_RS15690 and RPE_RS02660 and RPE_RS15695 and RPE_RS15685.
- Phosphate [cytosol] + H+ [cytosol] => Phosphate [extracellular space] + H+ [extracellular space]. Inorganic phosphate transporter (EC 2.A.20.-.-), encoded by RPE_RS15300.
- Zn2+ [cytosol] + H+ [extracellular space] + K+ [extracellular space] <=> Zn2+ [extracellular space] + H+ [cytosol] + K+ [cytosol]. ZN2t4, encoded by RPE_RS12125 and RPE_RS02560.
- H+ [cytosol] + Na+ [extracellular space] <=> H+ [extracellular space] + Na+ [cytosol]. Proton sodium antiport, encoded by RPE_RS18960 or (RPE_RS00910 and RPE_RS00460) or (RPE_RS00910 and RPE_RS00460).
- Co2+ [cytosol] <=> Co2+ [extracellular space]. cobalt transport in/out via permease (no H+), encoded by RPE_RS22515 and RPE_RS21745.
- H2O [cytosol] + ATP [cytosol] + L-Methionine S-oxide [extracellular space] => ADP [cytosol] + Phosphate [cytosol] + H+ [cytosol] + L-Methionine S-oxide [cytosol]. L-methionine S-oxide transport via ABC system, encoded by RPE_RS15945 and RPE_RS15935 and RPE_RS15950.
- H2O [cytosol] + ATP [cytosol] + Nitrate [extracellular space] => ADP [cytosol] + Phosphate [cytosol] + H+ [cytosol] + Nitrate [cytosol]. nitrate-transporting ATPase (EC 3.6.3.26, 7.3.2.e), encoded by RPE_RS19450 and RPE_RS19295 and RPE_RS16060.
- H+ [extracellular space] + Nitrate [extracellular space] <=> H+ [cytosol] + Nitrate [cytosol]. nitrate transport in via proton symport, encoded by RPE_RS11030.
- H+ [extracellular space] + K+ [extracellular space] + Cd2+ [cytosol] <=> H+ [cytosol] + K+ [cytosol] + Cd2+ [extracellular space]. cadminum transport out via antiport, encoded by RPE_RS12125 and RPE_RS02560.
- H2O [cytosol] + ATP [cytosol] + L-Cysteate [extracellular space] => ADP [cytosol] + Phosphate [cytosol] + H+ [cytosol] + L-Cysteate [cytosol]. cysteate transport via ABC system, encoded by RPE_RS16010 and RPE_RS15995 and RPE_RS16005.
- H2O [cytosol] + ATP [cytosol] + MOPS [extracellular space] => ADP [cytosol] + Phosphate [cytosol] + H+ [cytosol] + MOPS [cytosol]. MOPS transport via ABC system, encoded by RPE_RS16010 and RPE_RS15995 and RPE_RS16005.
- 0.5 O2 [cytosol] + 6 H+ [cytosol] + 2 Cytochrome c2+ [cytosol] <=> H2O [cytosol] + 4 H+ [extracellular space] + 2 Cytochrome c3+ [cytosol]. cytochrome-c oxidase (H+/e- = 2) (EC 1.9.3.1), encoded by RPE_RS23735 and RPE_RS23760 and RPE_RS19335 and RPE_RS23740 and RPE_RS19340.
- H2O [cytosol] + ATP [cytosol] + Mn2+ [extracellular space] => ADP [cytosol] + Phosphate [cytosol] + Mn2+ [cytosol] + H+ [cytosol]. ABC-type manganese permease complex (EC 3.6.3.35, 3.A.1.15.-, 7.2.2.c), encoded by RPE_RS14255 and RPE_RS14270 and RPE_RS14265 and RPE_RS14260.
- O2 [extracellular space] <=> O2 [cytosol]. O2 transport via diffusion, no gene assigned.
- H2O [cytosol] + ATP [cytosol] + Vitamin B12 [extracellular space] => ADP [cytosol] + Phosphate [cytosol] + H+ [cytosol] + Vitamin B12 [cytosol]. Vitamin ABC transport, encoded by RPE_RS17465 and RPE_RS02650 and RPE_RS02655 and RPE_RS15690 and RPE_RS02660 and RPE_RS15695 and RPE_RS15685.
- CO2 [extracellular space] <=> CO2 [cytosol]. CO2 transporter via diffusion, no gene assigned.
- Cl- [extracellular space] => Cl- [cytosol]. chlorideion transport out via diffusion, no gene assigned.
- H2O [cytosol] + ATP [cytosol] + Cu2+ [extracellular space] => ADP [cytosol] + Phosphate [cytosol] + Cu2+ [cytosol] + H+ [cytosol]. Copper transport via ABC system, encoded by RPE_RS00055 and RPE_RS19705 and RPE_RS19390.
- H2O [cytosol] + ATP [cytosol] + Cu2+ [cytosol] => ADP [cytosol] + Phosphate [cytosol] + Cu2+ [extracellular space] + H+ [cytosol]. Copper-transporting ATPase (EC 3.6.3.-, 3.6.3.4, 3.A.3.-.-), encoded by RPE_RS19390 and RPE_RS19705 and RPE_RS00055.
- H2O [cytosol] + ATP [cytosol] + Mg [extracellular space] => ADP [cytosol] + Phosphate [cytosol] + H+ [cytosol] + Mg [cytosol]. Mg2+-importing ATPase (EC 3.6.3.2, 7.2.2.m), no gene assigned.
- Mg [cytosol] <=> Mg [extracellular space]. magnesium transport in/out via permease (no H+) (EC 1.A.35.-.-), encoded by RPE_RS22515 and RPE_RS21745.

Genes: RPE_RS14450, RPE_RS00480, RPE_RS11080, RPE_RS15945, RPE_RS15935, RPE_RS15950, RPE_RS19705, RPE_RS19390, RPE_RS15300, RPE_RS00055, RPE_RS02015, RPE_RS02025, RPE_RS16010, RPE_RS15995, RPE_RS16005, RPE_RS02700, RPE_RS02705, RPE_RS02565, RPE_RS04775, RPE_RS19885, RPE_RS04780, RPE_RS06115, RPE_RS17465, RPE_RS02650, RPE_RS02655, RPE_RS15690, RPE_RS02660, RPE_RS15695, RPE_RS15685, RPE_RS12125, RPE_RS02560, RPE_RS18960, RPE_RS00910, RPE_RS00460, RPE_RS22515, RPE_RS21745, RPE_RS19450, RPE_RS19295, RPE_RS16060, RPE_RS11030, RPE_RS23735, RPE_RS23760, RPE_RS19335, RPE_RS23740, RPE_RS19340, RPE_RS14255, RPE_RS14270, RPE_RS14265, RPE_RS14260

Subsystem: Transport